ATP-driven transport in an organism or community that the file does not name
Subsystem of JX_bin_36_pep (JianfengLiu1/Biohydrogen_GEMs_iMeta), a genome-scale metabolic model of an organism or community that the file does not name. It holds 10 reactions and 12 genes.
The model file names no subsystems; reactions are grouped by the subsystem or pathway that their identifiers have in BiGG, VMH, KEGG or MetaCyc, so a group may be only a fragment of its pathway.

1. L-arginine transport via ABC system (ARGabc), EC 3.6.3.21
   L-Arginine [extracellular space] + ATP [cytosol] + H2O [cytosol] -> ADP [cytosol] + L-Arginine [cytosol] + H+ [cytosol] + Phosphate [cytosol]
   Genes: JX_bin_36_GM000109 or JX_bin_36_GM000110 or JX_bin_36_GM001053 or JX_bin_36_GM001527 or JX_bin_36_GM001530 or (JX_bin_36_GM000110 and JX_bin_36_GM001531)
   Rhea 29879, 29880; MetaNetX MNXR95952

2. L-asparagine transport via ABC system (ASNabc)
   L-Asparagine [extracellular space] + ATP [cytosol] + H2O [cytosol] -> ADP [cytosol] + L-Asparagine [cytosol] + H+ [cytosol] + Phosphate [cytosol]
   Genes: JX_bin_36_GM000109 or JX_bin_36_GM000110 or JX_bin_36_GM001053 or JX_bin_36_GM001527 or JX_bin_36_GM001530
   MetaNetX MNXR96065

3. Glycine transport via ABC system (GLYabc)
   ATP [cytosol] + Glycine [extracellular space] + H2O [cytosol] -> ADP [cytosol] + Glycine [cytosol] + H+ [cytosol] + Phosphate [cytosol]
   Genes: JX_bin_36_GM000109 or JX_bin_36_GM000110 or JX_bin_36_GM001053 or JX_bin_36_GM001527 or JX_bin_36_GM001530
   MetaNetX MNXR100367

4. L-lysine transport via ABC system (LYSabc), EC 3.6.3.21
   ATP [cytosol] + H2O [cytosol] + L-Lysine [extracellular space] -> ADP [cytosol] + H+ [cytosol] + L-Lysine [cytosol] + Phosphate [cytosol]
   Genes: JX_bin_36_GM000109 or JX_bin_36_GM000110 or JX_bin_36_GM001053 or JX_bin_36_GM001527 or JX_bin_36_GM001530
   Rhea 29887, 29888; MetaNetX MNXR101265

5. NAabc
   ATP [cytosol] + H2O [cytosol] + Sodium [extracellular space] -> ADP [cytosol] + H+ [cytosol] + Sodium [cytosol] + Phosphate [cytosol]
   Genes: JX_bin_36_GM000908 or JX_bin_36_GM001528

6. PHEabc
   ATP [cytosol] + H2O [cytosol] + L-Phenylalanine [extracellular space] -> ADP [cytosol] + H+ [cytosol] + L-Phenylalanine [cytosol] + Phosphate [cytosol]
   Genes: JX_bin_36_GM000109 or JX_bin_36_GM000110 or JX_bin_36_GM001053 or JX_bin_36_GM001527 or JX_bin_36_GM001530

7. L-serine transport via ABC system (SERabc)
   ATP [cytosol] + H2O [cytosol] + L-Serine [extracellular space] -> ADP [cytosol] + H+ [cytosol] + Phosphate [cytosol] + L-Serine [cytosol]
   Genes: JX_bin_36_GM000109 or JX_bin_36_GM000110 or JX_bin_36_GM001053 or JX_bin_36_GM001527 or JX_bin_36_GM001530
   MetaNetX MNXR104351

8. L-threonine transport via ABC system (THRabc)
   ATP [cytosol] + H2O [cytosol] + L-Threonine [extracellular space] -> ADP [cytosol] + H+ [cytosol] + Phosphate [cytosol] + L-Threonine [cytosol]
   Genes: JX_bin_36_GM000109 or JX_bin_36_GM000110 or JX_bin_36_GM001053 or JX_bin_36_GM001527 or JX_bin_36_GM001530 or (JX_bin_36_GM001387 and JX_bin_36_GM001388 and JX_bin_36_GM001389 and JX_bin_36_GM001390)
   MetaNetX MNXR104849

9. TRPabc
   ATP [cytosol] + H2O [cytosol] + L-Tryptophan [extracellular space] -> ADP [cytosol] + H+ [cytosol] + Phosphate [cytosol] + L-Tryptophan [cytosol]
   Genes: JX_bin_36_GM000109 or JX_bin_36_GM000110 or JX_bin_36_GM001053 or JX_bin_36_GM001527 or JX_bin_36_GM001530

10. TYRabc
   ATP [cytosol] + H2O [cytosol] + L-Tyrosine [extracellular space] -> ADP [cytosol] + H+ [cytosol] + Phosphate [cytosol] + L-Tyrosine [cytosol]
   Genes: JX_bin_36_GM000109 or JX_bin_36_GM000110 or JX_bin_36_GM001053 or JX_bin_36_GM001527 or JX_bin_36_GM001530